A KEGG organism pathway
Organism: Mycobacterium kubicae (Prokaryotes > Bacteria > Actinomycetota > Mycobacterium) (part 2 of 3)
Projected from a reference pathway through KEGG orthologs, so not all of it need apply to this organism.

Reaction sequence 20 (genes listed for only part of it):
1. D-Glucose 1-phosphate <=> ADP-glucose. ATP + D-Glucose 1-phosphate <=> Diphosphate + ADP-glucose (R00948, EC 2.7.7.27). Catalysed by glucose-1-phosphate adenylyltransferase: glgC (I2456_19920).
2. ADP-glucose <=> Amylose. Reaction R02421. No gene is listed for this step.
3. Amylose <=> Starch (R02110, EC 2.4.1.18). Catalysed by 1,4-alpha-glucan branching enzyme: glgB (I2456_19265); 1,4-alpha-glucan branching enzyme: I2456_08545.
4. Starch <=> Maltodextrin. Starch + n H2O <=> (n+1) Maltodextrin (R11261, EC 3.2.1.68). Catalysed by isoamylase: glgX (I2456_11785), glgX (I2456_12725).
5. Maltodextrin <=> 1-alpha-D-[(1->4)-alpha-D-Glucosyl](n-1)-alpha-D-glucopyranoside (R01824, EC 5.4.99.15). Catalysed by (1->4)-alpha-D-glucan 1-alpha-D-glucosylmutase: treY (I2456_11780).
6. 1-alpha-D-[(1->4)-alpha-D-Glucosyl](n-1)-alpha-D-glucopyranoside <=> alpha,alpha-Trehalose. 1-alpha-D-[(1->4)-alpha-D-Glucosyl](n-1)-alpha-D-glucopyranoside + H2O <=> alpha,alpha-Trehalose + Maltodextrin (R11256, EC 3.2.1.141). Catalysed by maltooligosyltrehalose trehalohydrolase: treZ (I2456_11775).

Reaction sequence 21 (genes listed for only part of it):
1. Ammonia <=> L-Glutamine. ATP + L-Glutamate + Ammonia <=> ADP + Orthophosphate + L-Glutamine (R00253, EC 6.3.1.2). Catalysed by glutamine synthetase: I2456_07345, I2456_09300, I2456_13645, glnA (I2456_14275), glnA (I2456_15770), glnA (I2456_15805).
2. L-Glutamine <=> Carbamoyl phosphate. 2 ATP + L-Glutamine + HCO3- + H2O <=> 2 ADP + Orthophosphate + L-Glutamate + Carbamoyl phosphate (R00575, EC 6.3.5.5). Catalysed by carbamoyl-phosphate synthase large subunit: carB (I2456_10760); carbamoyl-phosphate synthase small subunit: carA (I2456_10755).
3. Carbamoyl phosphate <=> L-Citrulline. Carbamoyl phosphate + L-Ornithine <=> Orthophosphate + L-Citrulline (R01398, EC 2.1.3.3). Catalysed by ornithine carbamoyltransferase: argF (I2456_12260).
4. L-Citrulline <=> N-(L-Arginino)succinate. ATP + L-Citrulline + L-Aspartate <=> AMP + Diphosphate + N-(L-Arginino)succinate (R01954, EC 6.3.4.5). Catalysed by argininosuccinate synthase: I2456_12270.
5. N-(L-Arginino)succinate <=> L-Arginine. N-(L-Arginino)succinate <=> Fumarate + L-Arginine (R01086, EC 4.3.2.1). Catalysed by argininosuccinate lyase: argH (I2456_12275).
6. L-Arginine <=> CO2 + Ammonia. Reaction R13308. No gene is listed for this step.

Reaction sequence 22:
1. Chorismate <=> Prephenate (R01715, EC 5.4.99.5). Catalysed by chorismate mutase: I2456_13700, I2456_21730.
2. Prephenate <=> Phenylpyruvate. Prephenate <=> Phenylpyruvate + H2O + CO2 (R01373, EC 4.2.1.51, 4.2.1.91). Catalysed by cyclohexadienyl dehydratase: I2456_00955; prephenate dehydratase: pheA (I2456_27610).
3. Phenylpyruvate <=> L-Phenylalanine. L-Phenylalanine + 2-Oxoglutarate <=> Phenylpyruvate + L-Glutamate (R00694, EC 2.6.1.9). Catalysed by histidinol-phosphate aminotransferase: I2456_11895, I2456_27275.

Further reactions:
- Obtusifoliol <=> 4alpha-Methyl-5alpha-ergosta-8,14,24(28)-trien-3beta-ol. Obtusifoliol + 3 [Reduced NADPH---hemoprotein reductase] + 3 Oxygen <=> 4alpha-Methyl-5alpha-ergosta-8,14,24(28)-trien-3beta-ol + Formate + 3 [Oxidized NADPH---hemoprotein reductase] + 4 H2O (R05731, EC 1.14.14.154). Catalysed by sterol 14alpha-demethylase: I2456_00480, I2456_25125.
- Lanosterol <=> 4,4-Dimethyl-5alpha-cholesta-8,14,24-trien-3beta-ol. Lanosterol + 3 [Reduced NADPH---hemoprotein reductase] + 3 Oxygen <=> 4,4-Dimethyl-5alpha-cholesta-8,14,24-trien-3beta-ol + Formate + 3 [Oxidized NADPH---hemoprotein reductase] + 4 H2O (R05640, EC 1.14.14.154). Catalysed by sterol 14alpha-demethylase: I2456_00480, I2456_25125.
- OPC8-CoA <=> trans-2-Enoyl-OPC8-CoA. OPC8-CoA + FAD <=> trans-2-Enoyl-OPC8-CoA + FADH2 (R07888, EC 1.3.3.6). Catalysed by acyl-CoA oxidase: I2456_16920.
- 3-Oxo-OPC8-CoA <=> OPC6-CoA. OPC6-CoA + Acetyl-CoA <=> CoA + 3-Oxo-OPC8-CoA (R07891, EC 2.3.1.16). Catalysed by acetyl-CoA acyltransferase: I2456_22915, I2456_25555, I2456_25610, I2456_06750, I2456_09480, I2456_20320, I2456_22615, I2456_23455.
- OPC6-CoA <=> trans-2-Enoyl-OPC6-CoA. OPC6-CoA + FAD <=> trans-2-Enoyl-OPC6-CoA + FADH2 (R07892, EC 1.3.3.6). Catalysed by acyl-CoA oxidase: I2456_16920.
- 3-Oxo-OPC6-CoA <=> OPC4-CoA. OPC4-CoA + Acetyl-CoA <=> CoA + 3-Oxo-OPC6-CoA (R07895, EC 2.3.1.16). Catalysed by acetyl-CoA acyltransferase: I2456_22915, I2456_25555, I2456_25610, I2456_06750, I2456_09480, I2456_20320, I2456_22615, I2456_23455.
- OPC4-CoA <=> trans-2-Enoyl-OPC4-CoA. OPC4-CoA + FAD <=> trans-2-Enoyl-OPC4-CoA + FADH2 (R07896, EC 1.3.3.6). Catalysed by acyl-CoA oxidase: I2456_16920.
- 3-Oxo-OPC4-CoA <=> (+)-7-Isojasmonic acid CoA. (+)-7-Isojasmonic acid CoA + Acetyl-CoA <=> CoA + 3-Oxo-OPC4-CoA (R07899, EC 2.3.1.16). Catalysed by acetyl-CoA acyltransferase: I2456_22915, I2456_25555, I2456_25610, I2456_06750, I2456_09480, I2456_20320, I2456_22615, I2456_23455.
- Acetyl-CoA <=> Acetoacetyl-CoA. 2 Acetyl-CoA <=> CoA + Acetoacetyl-CoA (R00238, EC 2.3.1.16, 2.3.1.9). Catalysed by acetyl-CoA C-acetyltransferase: I2456_02865, I2456_13540, I2456_19125, I2456_19275, I2456_20770, I2456_21700, I2456_21955, I2456_22260, I2456_22915, I2456_23775, I2456_25430, I2456_25555, I2456_25610; acetyl-CoA acyltransferase: I2456_22915, I2456_25555, I2456_25610, I2456_06750, I2456_09480, I2456_20320, I2456_22615, I2456_23455.
- trans-Anhydromevalonate 5-phosphate <=> Isopentenyl phosphate. trans-Anhydromevalonate 5-phosphate <=> Isopentenyl phosphate + CO2 (R12895, EC 4.1.1.126). Catalysed by flavin prenyltransferase: I2456_07050.
- 2-Phosphoglycolate <=> Glycolate. 2-Phosphoglycolate + H2O <=> Glycolate + Orthophosphate (R01334, EC 3.1.3.18). Catalysed by phosphoglycolate phosphatase: I2456_15865.
- Glycolate + Oxygen <=> Glyoxylate + Hydrogen peroxide (R00475, EC 1.1.3.15). Catalysed by glycolate dehydrogenase FAD-linked subunit: I2456_07080, I2456_19730.
- Hydrogen peroxide <=> Oxygen. 2 Hydrogen peroxide <=> Oxygen + 2 H2O (R00009, EC 1.11.1.6). Catalysed by catalase: I2456_00790, I2456_01360, I2456_26550.
- Glycine <=> L-Serine. 5,10-Methylenetetrahydrofolate + Glycine + H2O <=> Tetrahydrofolate + L-Serine (R00945, EC 2.1.2.1). Catalysed by glycine hydroxymethyltransferase: I2456_20680.
- Glycine <=> Ammonia. Glycine + Tetrahydrofolate + NAD+ <=> 5,10-Methylenetetrahydrofolate + Ammonia + CO2 + NADH + H+ (R01221, EC 1.4.1.27). Catalysed by glycine cleavage system P protein (glycine dehydrogenase): gcvP (I2456_13405); dihydrolipoyl dehydrogenase: lpdA (I2456_04070); glycine cleavage system T protein (aminomethyltransferase): gcvT (I2456_15705); glycine cleavage system H protein: gcvH (I2456_13380).
- 4-Hydroxy-3-polyprenylbenzoate <=> 2-Polyprenylphenol. 2-Polyprenylphenol + CO2 <=> 4-Hydroxy-3-polyprenylbenzoate (R04985, EC 4.1.1.98). Catalysed by flavin prenyltransferase: I2456_07050.
- 2-Methoxy-6-all-trans-polyprenyl-1,4-benzoquinol <=> 5-Methoxy-2-methyl-3-(all-trans-polyprenyl)benzene-1,4-diol. S-Adenosyl-L-methionine + 2-Methoxy-6-all-trans-polyprenyl-1,4-benzoquinol <=> S-Adenosyl-L-homocysteine + 5-Methoxy-2-methyl-3-(all-trans-polyprenyl)benzene-1,4-diol (R09737, EC 2.1.1.201). Catalysed by demethylmenaquinone methyltransferase / 2-methoxy-6-polyprenyl-1,4-benzoquinol methylase: I2456_04640.
- D-Fructose 6-phosphate <=> D-Mannose 6-phosphate. D-Mannose 6-phosphate <=> D-Fructose 6-phosphate (R00772, EC 5.3.1.8). Catalysed by mannose-6-phosphate isomerase: manA (I2456_06505).
- D-Mannose 6-phosphate <=> D-Mannose 1-phosphate (R01818, EC 5.4.2.8). Catalysed by phosphomannomutase: I2456_06220, I2456_06495.
- D-Mannose 1-phosphate <=> GDP-mannose. GTP + D-Mannose 1-phosphate <=> Diphosphate + GDP-mannose (R00885, EC 2.7.7.13). Catalysed by mannose-1-phosphate guanylyltransferase: I2456_06455.
- Anthraniloyl-CoA <=> 2-Methylquinolin-4-ol. Anthraniloyl-CoA + 2 Malonyl-CoA <=> 2-Methylquinolin-4-ol + 3 CO2 + 3 CoA (R12049, EC 2.3.1.-). Catalysed by acyl carrier protein: I2456_16050.
- Indoleglycerol phosphate <=> Indole. Indoleglycerol phosphate <=> Indole + D-Glyceraldehyde 3-phosphate (R02340, EC 4.2.1.20). Catalysed by tryptophan synthase alpha chain: I2456_11970; tryptophan synthase beta chain: trpB.
- L-Methionine <=> S-Adenosyl-L-methionine. Orthophosphate + Diphosphate + S-Adenosyl-L-methionine <=> ATP + L-Methionine + H2O (R00177, EC 2.5.1.6). Catalysed by S-adenosylmethionine synthetase: I2456_10790.
- L-4-Hydroxyphenylglycine + L-Arginine + L-Serine <=> Nocardicin G. 5 ATP + 3 L-4-Hydroxyphenylglycine + L-Arginine + L-Serine + H2O <=> 5 AMP + 5 Diphosphate + Nocardicin G + L-4-Hydroxyphenylglycyl-L-arginine (R10880). Catalysed by MbtH protein: I2456_17315.
- Fe-coproporphyrin III <=> Heme. Fe-coproporphyrin III + 2 Hydrogen peroxide <=> Heme + 2 CO2 + 4 H2O (R11522, EC 1.3.98.5). Catalysed by hydrogen peroxide-dependent heme synthase: I2456_10030.
- L-Arogenate <=> L-Phenylalanine. L-Arogenate <=> L-Phenylalanine + H2O + CO2 (R00691, EC 4.2.1.51, 4.2.1.91). Catalysed by cyclohexadienyl dehydratase: I2456_00955; prephenate dehydratase: pheA.
- Lanosterol <=> 4,4-Dimethyl-5alpha-cholesta-8,14,24-trien-3beta-ol. Lanosterol + 6 Reduced ferredoxin + 6 H+ + 3 Oxygen <=> 4,4-Dimethyl-5alpha-cholesta-8,14,24-trien-3beta-ol + Formate + 6 Oxidized ferredoxin + 4 H2O (R12323, EC 1.14.15.36). Catalysed by sterol 14alpha-demethylase: I2456_00480, I2456_25125.
- Acyl-carrier protein + Malonyl-CoA <=> Malonyl-[acyl-carrier protein]. Malonyl-CoA + Acyl-carrier protein <=> CoA + Malonyl-[acyl-carrier protein] (R01626, EC 2.3.1.39). Catalysed by [acyl-carrier-protein] S-malonyltransferase: I2456_05010, I2456_16045.
- Links Long-chain acyl-[acyl-carrier protein] + Malonyl-[acyl-carrier protein] and Acyl-carrier protein + Long-chain 3-oxoacyl-[acyl-carrier protein]. Long-chain acyl-[acyl-carrier protein] + Malonyl-[acyl-carrier protein] <=> Long-chain 3-oxoacyl-[acyl-carrier protein] + CO2 + Acyl-carrier protein (R13258, EC 2.3.1.293). Catalysed by meromycolic acid 3-oxoacyl-[acyl-carrier protein] synthase I: I2456_16055.
- Links Very-long-chain acyl-[acyl-carrier protein] + Malonyl-[acyl-carrier protein] and Acyl-carrier protein + Very-long-chain 3-oxoacyl-[acyl-carrier protein]. Very-long-chain acyl-[acyl-carrier protein] + Malonyl-[acyl-carrier protein] <=> Very-long-chain 3-oxoacyl-[acyl-carrier protein] + CO2 + Acyl-carrier protein (R13262, EC 2.3.1.293). Catalysed by meromycolic acid 3-oxoacyl-[acyl-carrier protein] synthase I: I2456_16055.
- Ultra-long-chain mono-unsaturated acyl-[acyl-carrier protein] + Malonyl-[acyl-carrier protein] <=> Ultra-long-chain mono-unsaturated 3-oxo-fatty acyl-[acyl-carrier protein]. Ultra-long-chain mono-unsaturated acyl-[acyl-carrier protein] + Malonyl-[acyl-carrier protein] <=> Ultra-long-chain mono-unsaturated 3-oxo-fatty acyl-[acyl-carrier protein] + CO2 + Acyl-carrier protein (R13266, EC 2.3.1.293). Catalysed by meromycolic acid 3-oxoacyl-[acyl-carrier protein] synthase I: I2456_16055.
- Ultra-long-chain mono-unsaturated 3-oxo-fatty acyl-[acyl-carrier protein] <=> Ultra-long-chain mono-unsaturated (3R)-3-hydroxyacyl-[acyl-carrier protein]. Ultra-long-chain mono-unsaturated (3R)-3-hydroxyacyl-[acyl-carrier protein] + NADP+ <=> Ultra-long-chain mono-unsaturated 3-oxo-fatty acyl-[acyl-carrier protein] + NADPH + H+ (R13267, EC 1.1.1.-). Catalysed by meromycolic acid 3-oxoacyl-[acyl-carrier protein] reductase: fabG (I2456_11300).
- Ultra-long-chain mono-unsaturated (3R)-3-hydroxyacyl-[acyl-carrier protein] <=> Ultra-long-chain mono-unsaturated trans-2-enoyl-[acyl-carrier protein]. Ultra-long-chain mono-unsaturated (3R)-3-hydroxyacyl-[acyl-carrier protein] <=> Ultra-long-chain mono-unsaturated trans-2-enoyl-[acyl-carrier protein] + H2O (R13268, EC 4.2.1.-). Catalysed by meromycolic acid (3R)-3-hydroxyacyl-[acyl-carrier protein] dehydratase HadA: hadA (I2456_04915); meromycolic acid (3R)-3-hydroxyacyl-[acyl-carrier protein] dehydratase HadB: hadB (I2456_04920).
- Ultra-long-chain mono-unsaturated trans-2-enoyl-[acyl-carrier protein] <=> Ultra-long-chain mono-unsaturated acyl-[acyl-carrier protein]. Ultra-long-chain mono-unsaturated acyl-[acyl-carrier protein] + NAD+ <=> Ultra-long-chain mono-unsaturated trans-2-enoyl-[acyl-carrier protein] + NADH + H+ (R13269, EC 1.3.1.118). Catalysed by meromycolic acid enoyl-[acyl-carrier protein] reductase: fabI (I2456_11305).
- Ultra-long-chain di-unsaturated acyl-[acyl-carrier protein] + Malonyl-[acyl-carrier protein] <=> Ultra-long-chain di-unsaturated 3-oxo-fatty acyl-[acyl-carrier protein]. Ultra-long-chain di-unsaturated acyl-[acyl-carrier protein] + Malonyl-[acyl-carrier protein] <=> Ultra-long-chain di-unsaturated 3-oxo-fatty acyl-[acyl-carrier protein] + CO2 + Acyl-carrier protein (R13270, EC 2.3.1.294). Catalysed by meromycolic acid 3-oxoacyl-[acyl-carrier protein] synthase II: I2456_16060, I2456_16415.
- Ultra-long-chain di-unsaturated 3-oxo-fatty acyl-[acyl-carrier protein] <=> Ultra-long-chain di-unsaturated (3R)-3-hydroxyacyl-[acyl-carrier protein]. Ultra-long-chain di-unsaturated (3R)-3-hydroxyacyl-[acyl-carrier protein] + NADP+ <=> Ultra-long-chain di-unsaturated 3-oxo-fatty acyl-[acyl-carrier protein] + NADPH + H+ (R13271, EC 1.1.1.-). Catalysed by meromycolic acid 3-oxoacyl-[acyl-carrier protein] reductase: fabG.
- Ultra-long-chain di-unsaturated (3R)-3-hydroxyacyl-[acyl-carrier protein] <=> Ultra-long-chain di-unsaturated trans-2-enoyl-[acyl-carrier protein]. Ultra-long-chain di-unsaturated (3R)-3-hydroxyacyl-[acyl-carrier protein] <=> Ultra-long-chain di-unsaturated trans-2-enoyl-[acyl-carrier protein] + H2O (R13272, EC 4.2.1.-). Catalysed by meromycolic acid (3R)-3-hydroxyacyl-[acyl-carrier protein] dehydratase HadB: hadB; meromycolic acid (3R)-3-hydroxyacyl-[acyl-carrier protein] dehydratase HadC: hadC (I2456_04925); meromycolic acid (3R)-3-hydroxyacyl-[acyl-carrier protein] dehydratase HadD: I2456_04280.
- Ultra-long-chain di-unsaturated trans-2-enoyl-[acyl-carrier protein] <=> Ultra-long-chain di-unsaturated acyl-[acyl-carrier protein]. Ultra-long-chain di-unsaturated acyl-[acyl-carrier protein] + NAD+ <=> Ultra-long-chain di-unsaturated trans-2-enoyl-[acyl-carrier protein] + NADH + H+ (R13273, EC 1.3.1.118). Catalysed by meromycolic acid enoyl-[acyl-carrier protein] reductase: fabI.
- Acetyl-CoA <=> Malonyl-CoA. ATP + Acetyl-CoA + HCO3- <=> ADP + Orthophosphate + Malonyl-CoA (R00742, EC 6.4.1.2). Catalysed by acetyl-CoA carboxylase biotin carboxyl carrier protein: I2456_06805; acetyl-CoA/propionyl-CoA/long-chain acyl-CoA carboxylase, biotin carboxylase, biotin carboxyl carrier protein: I2456_06325; acetyl-CoA/propionyl-CoA carboxylase carboxyl transferase subunit: I2456_16065.
- Acetaldehyde <=> Acetate. Acetaldehyde + NAD+ + H2O <=> Acetate + NADH + H+ (R00710, EC 1.2.1.3). Catalysed by aldehyde dehydrogenase (NAD+): I2456_02065, I2456_02725, I2456_11680, I2456_18660, I2456_20000, I2456_20335, I2456_22450, I2456_25105.
- Acetate <=> Acetyl-CoA. ATP + Acetate + CoA <=> AMP + Diphosphate + Acetyl-CoA (R00235, EC 6.2.1.1). Catalysed by acetyl-CoA synthetase: acs (I2456_26135).
- Propanoyl-CoA + Acetyl-CoA <=> 2-Methylacetoacetyl-CoA. Propanoyl-CoA + Acetyl-CoA <=> CoA + 2-Methylacetoacetyl-CoA (R00927, EC 2.3.1.16). Catalysed by acetyl-CoA acyltransferase: I2456_22915, I2456_25555, I2456_25610, I2456_06750, I2456_09480, I2456_20320, I2456_22615, I2456_23455.
- Acetaldehyde <=> Acetate. Acetaldehyde + NADP+ + H2O <=> Acetate + NADPH + H+ (R00711, EC 1.2.1.-). Catalysed by aldehyde dehydrogenase: I2456_04050.
- Malonyl-CoA <=> Dodecanoyl-[acyl-carrier protein]. Malonyl-CoA + Acetyl-CoA <=> Dodecanoyl-[acyl-carrier protein] (R11671). Catalysed by 3-oxoacyl-[acyl-carrier protein] reductase: I2456_00050, I2456_00505, I2456_00910, I2456_01915, I2456_02860, I2456_14025, I2456_14035, I2456_14475, I2456_19095, fabG (I2456_19130), I2456_22700, I2456_25625, I2456_26915; [acyl-carrier-protein] S-malonyltransferase: I2456_05010, I2456_16045.
- Pyruvate <=> Phosphoenolpyruvate. ATP + Pyruvate <=> ADP + Phosphoenolpyruvate (R00200, EC 2.7.1.40). Catalysed by pyruvate kinase: pyk (I2456_11995).
- Pyruvate <=> Acetyl-CoA. Pyruvate + CoA + NAD+ <=> Acetyl-CoA + CO2 + NADH + H+ (R00209, EC 1.2.1.104). Catalysed by pyruvate dehydrogenase E1 component: aceE (I2456_16035); dihydrolipoyl dehydrogenase: lpdA; pyruvate dehydrogenase E2 component (dihydrolipoyllysine-residue acetyltransferase): sucB (I2456_15740).
- Pyruvate <=> Acetyl-CoA. 2 Reduced ferredoxin + Acetyl-CoA + CO2 + 2 H+ <=> 2 Oxidized ferredoxin + Pyruvate + CoA (R01196, EC 1.2.7.11). Catalysed by 2-oxoglutarate/2-oxoacid ferredoxin oxidoreductase subunit alpha: I2456_18265; 2-oxoglutarate/2-oxoacid ferredoxin oxidoreductase subunit beta: I2456_18260.
- Oxaloacetate <=> Phosphoenolpyruvate. GTP + Oxaloacetate <=> GDP + Phosphoenolpyruvate + CO2 (R00431, EC 4.1.1.32). Catalysed by phosphoenolpyruvate carboxykinase (GTP): I2456_02535.
- Oxaloacetate <=> Phosphoenolpyruvate. ITP + Oxaloacetate <=> IDP + Phosphoenolpyruvate + CO2 (R00726, EC 4.1.1.32). Catalysed by phosphoenolpyruvate carboxykinase (GTP): I2456_02535.
- 4-Coumarate <=> 4-Hydroxystyrene. 4-Coumarate <=> 4-Hydroxystyrene + CO2 (R02952, EC 4.1.1.102). Catalysed by flavin prenyltransferase: I2456_07050.
- Sinapyl alcohol <=> Syringyl lignin (R03919, EC 1.11.1.21). Catalysed by catalase-peroxidase: katG (I2456_14180).
- Dopamine <=> 3,4-Dihydroxyphenylacetaldehyde. Dopamine + H2O + Oxygen <=> 3,4-Dihydroxyphenylacetaldehyde + Ammonia + Hydrogen peroxide (R04300, EC 1.4.3.4). Catalysed by monoamine oxidase: I2456_07380, I2456_20455.
- L-Tyrosine <=> 3-(4-Hydroxyphenyl)pyruvate. L-Tyrosine + 2-Oxoglutarate <=> 3-(4-Hydroxyphenyl)pyruvate + L-Glutamate (R00734, EC 2.6.1.9). Catalysed by histidinol-phosphate aminotransferase: I2456_11895, I2456_27275.
- Coniferyl alcohol <=> Guaiacyl lignin (R02596, EC 1.11.1.21). Catalysed by catalase-peroxidase: katG.
- 4-Coumaryl alcohol <=> p-Hydroxyphenyl lignin (R04007, EC 1.11.1.21). Catalysed by catalase-peroxidase: katG.
- Isopentenyl diphosphate + Geranyl diphosphate <=> 2-cis,6-trans-Farnesyl diphosphate. Geranyl diphosphate + Isopentenyl diphosphate <=> 2-cis,6-trans-Farnesyl diphosphate + Diphosphate (R08528, EC 2.5.1.68). Catalysed by short-chain Z-isoprenyl diphosphate synthase: I2456_20705.
- 2-cis,6-trans-Farnesyl diphosphate <=> trans,octacis-Decaprenyl diphosphate. 2-cis,6-trans-Farnesyl diphosphate + 7 Isopentenyl diphosphate <=> trans,octacis-Decaprenyl diphosphate + 7 Diphosphate (R09244, EC 2.5.1.86). Catalysed by trans,polycis-decaprenyl diphosphate synthase: I2456_17190.
- Dimethylallyl diphosphate <=> tRNA containing 6-isopentenyladenosine. Dimethylallyl diphosphate + tRNA adenine <=> Diphosphate + tRNA containing 6-isopentenyladenosine (R01122, EC 2.5.1.75). Catalysed by tRNA dimethylallyltransferase: miaA (I2456_09795).
- Dimethylallyl diphosphate <=> 1-Hydroxy-2-methyl-2-butenyl 4-diphosphate. Dimethylallyl diphosphate + 2 Oxidized ferredoxin + H2O <=> 1-Hydroxy-2-methyl-2-butenyl 4-diphosphate + 2 Reduced ferredoxin + 2 H+ (R08210, EC 1.17.7.4). Catalysed by 4-hydroxy-3-methylbut-2-en-1-yl diphosphate reductase: I2456_20600.
- Menaquinone <=> Menaquinol. Menaquinone + H+ + NADH <=> Menaquinol + NAD+ (R02964, EC 1.6.5.2). Catalysed by NAD(P)H dehydrogenase (quinone): wrbA (I2456_08740).
- Isochorismate <=> Salicylate. Isochorismate <=> Salicylate + Pyruvate (R06602, EC 4.2.99.21). Catalysed by salicylate synthetase: I2456_17865.
- Phylloquinol <=> Phylloquinone. Phylloquinone + NADH + H+ <=> Phylloquinol + NAD+ (R03816, EC 1.6.5.2). Catalysed by NAD(P)H dehydrogenase (quinone): wrbA.
- (S)-2-Acetolactate <=> (R)-Acetoin. (S)-2-Acetolactate <=> (R)-Acetoin + CO2 (R02948, EC 4.1.1.5). Catalysed by acetolactate decarboxylase: budA (I2456_07580).
- L-Valine <=> 3-Methyl-2-oxobutanoic acid. L-Valine + Pyruvate <=> 3-Methyl-2-oxobutanoic acid + L-Alanine (R01215, EC 2.6.1.66). Catalysed by alanine-synthesizing transaminase: I2456_03305.
- 2-Oxoglutarate <=> Succinyl-CoA. 2 Reduced ferredoxin + Succinyl-CoA + CO2 + 2 H+ <=> 2 Oxidized ferredoxin + 2-Oxoglutarate + CoA (R01197, EC 1.2.7.11, 1.2.7.3). Catalysed by 2-oxoglutarate/2-oxoacid ferredoxin oxidoreductase subunit alpha: I2456_18265; 2-oxoglutarate/2-oxoacid ferredoxin oxidoreductase subunit beta: I2456_18260.
- 2-Oxoglutarate <=> Succinyl-CoA. 2-Oxoglutarate + CoA + NAD+ <=> Succinyl-CoA + CO2 + NADH + H+ (R08549, EC 1.2.1.105). Catalysed by dihydrolipoyl dehydrogenase: lpdA; multifunctional 2-oxoglutarate metabolism enzyme: I2456_19790.
- L-Glutamate <=> 2-Oxoglutarate. 2 L-Glutamate + NADP+ <=> L-Glutamine + 2-Oxoglutarate + NADPH + H+ (R00114, EC 1.4.1.13). Catalysed by glutamate synthase (NADPH) large chain: gltB (I2456_27715); glutamate synthase (NADPH) small chain: I2456_27710.
- L-Glutamate <=> L-Glutamyl 5-phosphate. ATP + L-Glutamate <=> ADP + L-Glutamyl 5-phosphate (R00239, EC 2.7.2.11). Catalysed by glutamate 5-kinase: I2456_18195.
- L-Glutamate <=> N-Acetyl-L-glutamate. Acetyl-CoA + L-Glutamate <=> CoA + N-Acetyl-L-glutamate (R00259, EC 2.3.1.1). Catalysed by amino-acid N-acetyltransferase: I2456_09705; glutamate N-acetyltransferase / amino-acid N-acetyltransferase: argJ (I2456_12245); N-acetylglutamate synthase: I2456_03840.
- N-Acetyl-L-glutamate <=> N-Acetyl-L-glutamate 5-phosphate. ATP + N-Acetyl-L-glutamate <=> ADP + N-Acetyl-L-glutamate 5-phosphate (R02649, EC 2.7.2.8). Catalysed by acetylglutamate kinase: argB (I2456_12250).
- Uroporphyrinogen I <=> Coproporphyrinogen I. Uroporphyrinogen I <=> Coproporphyrinogen I + 4 CO2 (R04972, EC 4.1.1.37). Catalysed by uroporphyrinogen decarboxylase: hemE.
- Coproporphyrinogen III <=> Coproporphyrin III. Coproporphyrinogen III + 3 Oxygen <=> Coproporphyrin III + 3 Hydrogen peroxide (R04178, EC 1.3.3.15). Catalysed by protoporphyrinogen/coproporphyrinogen III oxidase: I2456_10025.
- Protoporphyrin <=> Magnesium protoporphyrin. ATP + Protoporphyrin + Magnesium cation + H2O <=> ADP + Orthophosphate + Magnesium protoporphyrin + 2 H+ (R03877, EC 6.6.1.1). Catalysed by magnesium chelatase subunit D: I2456_09360; magnesium chelatase subunit I: I2456_21670.
- Heme <=> Heme O. Heme + H2O + trans,trans-Farnesyl diphosphate <=> Heme O + Diphosphate (R07411, EC 2.5.1.141). Catalysed by heme o synthase: I2456_11130.
- Heme O <=> Heme A. Heme O + H2O + 2 Acceptor <=> Heme A + 2 Reduced acceptor (R07412, EC 1.17.99.9). Catalysed by heme a synthase: I2456_11145.
- 3-Phospho-D-glycerate <=> 3-Phospho-D-glyceroyl phosphate. ATP + 3-Phospho-D-glycerate <=> ADP + 3-Phospho-D-glyceroyl phosphate (R01512, EC 2.7.2.3). Catalysed by phosphoglycerate kinase: I2456_11040.
- 3-Phospho-D-glycerate <=> 3-Phosphonooxypyruvate. 3-Phospho-D-glycerate + NAD+ <=> 3-Phosphonooxypyruvate + NADH + H+ (R01513, EC 1.1.1.95). Catalysed by D-3-phosphoglycerate dehydrogenase / 2-oxoglutarate reductase: I2456_08745.
- L-Serine <=> Pyruvate. L-Serine <=> Pyruvate + Ammonia (R00220, EC 4.3.1.19). Catalysed by threonine dehydratase: ilvA (I2456_11755).
- L-Serine <=> O-Phospho-L-serine. O-Phospho-L-serine + H2O <=> L-Serine + Orthophosphate (R00582, EC 3.1.3.3). Catalysed by phosphoserine phosphatase: serB (I2456_08365).
- O-Phospho-L-serine <=> 3-Phosphonooxypyruvate. O-Phospho-L-serine + 2-Oxoglutarate <=> 3-Phosphonooxypyruvate + L-Glutamate (R04173, EC 2.6.1.52). Catalysed by phosphoserine aminotransferase: I2456_22110.
- L-Serine <=> L-Cysteine. L-Serine + Hydrogen sulfide <=> L-Cysteine + H2O (R00891, EC 4.2.1.22). Catalysed by cystathionine beta-synthase: I2456_20755.
- L-Serine <=> L-Cystathionine. L-Serine + L-Homocysteine <=> L-Cystathionine + H2O (R01290, EC 4.2.1.22). Catalysed by cystathionine beta-synthase: I2456_20755.
- L-Cystathionine <=> L-Homocysteine. L-Cystathionine + H2O <=> L-Homocysteine + Ammonia + Pyruvate (R01286, EC 4.4.1.13). Catalysed by cysteine-S-conjugate beta-lyase: I2456_16310.
- L-Homocysteine <=> L-Methionine. 5-Methyltetrahydrofolate + L-Homocysteine <=> Tetrahydrofolate + L-Methionine (R00946, EC 2.1.1.13). Catalysed by 5-methyltetrahydrofolate--homocysteine methyltransferase: metH (I2456_15250).
- 2-(2'-Methylthio)ethylmalic acid <=> 3-(2'-Methylthio)ethylmalic acid (R08620, EC 4.2.1.170). Catalysed by 3-isopropylmalate/(R)-2-methylmalate dehydratase large subunit: leuC, I2456_18155.
- 2-Oxo-5-methylthiopentanoic acid <=> Homomethionine. 2-Oxo-5-methylthiopentanoic acid + L-Amino acid <=> Homomethionine + 2-Oxo acid (R08622, EC 2.6.1.-). Catalysed by branched-chain amino acid aminotransferase: I2456_15700.
- L-Homocysteine <=> L-Methionine. 5-Methyltetrahydropteroyltri-L-glutamate + L-Homocysteine <=> Tetrahydropteroyltri-L-glutamate + L-Methionine (R04405, EC 2.1.1.14). Catalysed by 5-methyltetrahydropteroyltriglutamate--homocysteine methyltransferase: metE (I2456_20400).
- L-Homocysteine <=> L-Methionine. S-Methyl-L-methionine + L-Homocysteine <=> 2 L-Methionine (R11063, EC 2.1.1.10). Catalysed by homocysteine S-methyltransferase: mmuM (I2456_18275).
- D-Glycerate <=> 2-Phospho-D-glycerate. D-Glycerate + ATP <=> 2-Phospho-D-glycerate + ADP (R08572, EC 2.7.1.165). Catalysed by glycerate 2-kinase: I2456_07090, I2456_15675.
- 2-Phospho-D-glycerate <=> Phosphoenolpyruvate. 2-Phospho-D-glycerate <=> Phosphoenolpyruvate + H2O (R00658, EC 4.2.1.11). Catalysed by enolase 1/2/3: eno (I2456_21130).
- 2-Phospho-D-glycerate <=> 3-Phospho-D-glycerate (R01518, EC 5.4.2.11). Catalysed by 2,3-bisphosphoglycerate-dependent phosphoglycerate mutase: I2456_04190.
- Ammonia <=> L-Glutamine. L-Glutamine + H2O <=> L-Glutamate + Ammonia (R00256, EC 3.5.1.2, 6.3.5.5). Catalysed by carbamoyl-phosphate synthase large subunit: carB; carbamoyl-phosphate synthase small subunit: carA; phosphoribosylformylglycinamidine synthase subunit PurQ / glutaminase: purQ (I2456_24985).
- L-Proline <=> (S)-1-Pyrroline-5-carboxylate. L-Proline + NAD+ <=> (S)-1-Pyrroline-5-carboxylate + NADH + H+ (R01248, EC 1.5.1.2). Catalysed by pyrroline-5-carboxylate reductase: I2456_04250.
- L-Proline <=> (S)-1-Pyrroline-5-carboxylate. L-Proline + NADP+ <=> (S)-1-Pyrroline-5-carboxylate + NADPH + H+ (R01251, EC 1.5.1.2). Catalysed by pyrroline-5-carboxylate reductase: I2456_04250.
- L-Proline <=> (S)-1-Pyrroline-5-carboxylate. L-Proline + Quinone <=> (S)-1-Pyrroline-5-carboxylate + Hydroquinone (R01253, EC 1.5.5.2). Catalysed by proline dehydrogenase: I2456_20050.
- ATP + Glycerol <=> ADP + sn-Glycerol 3-phosphate (R00847, EC 2.7.1.30). Catalysed by glycerol kinase: glpK (I2456_26495).
- Links sn-Glycerol 3-phosphate and Glycerol. sn-Glycerol 3-phosphate + H2O <=> Glycerol + Orthophosphate (R00841, EC 3.1.3.21). Catalysed by glycerol-1-phosphatase: I2456_12385.
- Links 1-Acylglycerol and Glycerol. 1-Acylglycerol + H2O <=> Glycerol + Fatty acid (R01351, EC 3.1.1.23). Catalysed by acylglycerol lipase: I2456_02410.
- Links D-Glyceraldehyde and D-Glycerate. D-Glyceraldehyde + NAD+ + H2O <=> D-Glycerate + NADH + H+ (R01752, EC 1.2.1.3). Catalysed by aldehyde dehydrogenase (NAD+): I2456_02065, I2456_02725, I2456_11680, I2456_18660, I2456_20000, I2456_20335, I2456_22450, I2456_25105.
- Links Triacylglycerol and 1,2-Diacyl-sn-glycerol. Triacylglycerol + H2O <=> 1,2-Diacyl-sn-glycerol + Fatty acid (R02250, EC 3.1.1.3). Catalysed by triacylglycerol lipase: I2456_07735.
- CDP-diacylglycerol <=> Phosphatidylserine. CDP-diacylglycerol + L-Serine <=> CMP + Phosphatidylserine (R01800, EC 2.7.8.8). Catalysed by CDP-diacylglycerol---serine O-phosphatidyltransferase: pssA (I2456_03880).
- Phosphatidylserine <=> Phosphatidylethanolamine. Phosphatidylserine <=> Phosphatidylethanolamine + CO2 (R02055, EC 4.1.1.65). Catalysed by phosphatidylserine decarboxylase: I2456_03885.
- Phosphatidate <=> CDP-diacylglycerol. CTP + Phosphatidate <=> Diphosphate + CDP-diacylglycerol (R01799, EC 2.7.7.41). Catalysed by phosphatidate cytidylyltransferase: I2456_09220.
- Phosphatidate <=> 1-Acyl-sn-glycerol 3-phosphate. Phosphatidate + CoA <=> 1-Acyl-sn-glycerol 3-phosphate + Acyl-CoA (R02241, EC 2.3.1.51). Catalysed by 1-acyl-sn-glycerol-3-phosphate acyltransferase: I2456_15560.
- 1,2-Diacyl-sn-glycerol <=> Phosphatidate. ATP + 1,2-Diacyl-sn-glycerol <=> ADP + Phosphatidate (R02240, EC 2.7.1.107). Catalysed by diacylglycerol kinase (ATP): I2456_16085.
- Links Triacylglycerol and 1,2-Diacyl-sn-glycerol. Triacylglycerol + CoA <=> 1,2-Diacyl-sn-glycerol + Acyl-CoA (R02251, EC 2.3.1.20). Catalysed by wax synthase / diacylglycerol O-acyltransferase: I2456_02645, I2456_05905, I2456_06680, I2456_09105, I2456_10990, I2456_12670, I2456_12995, I2456_15820, I2456_18410, I2456_24980, I2456_26835; diacylglycerol O-acyltransferase / trehalose O-mycolyltransferase / mycolyltransferase Ag85: I2456_01850, I2456_13710, I2456_17125, I2456_27445.
- ADP <=> ATP. ATP + NDP <=> ADP + Nucleoside triphosphate (R00331, EC 2.7.4.6). Catalysed by nucleoside-diphosphate kinase: ndk (I2456_18220).
- L-Glutamate 5-semialdehyde <=> L-Glutamyl 5-phosphate. L-Glutamate 5-semialdehyde + Orthophosphate + NADP+ <=> L-Glutamyl 5-phosphate + NADPH + H+ (R03313, EC 1.2.1.41). Catalysed by glutamate-5-semialdehyde dehydrogenase: I2456_18125.

The pathway described above: Biosynthesis of secondary metabolites - Mycobacterium kubicae
KEGG pathway mku01110
